Model Exported from COBRA Toolbox (emilpaulitz/PCM): lipid remodeling, cold stress (part 2 of 3)
Organism: an organism or community that the file does not name
305 reactions and 2 genes.

reaction | equation | compartment | EC | gene rule | PMID
PES_pg149_EXP_1: phytyl ester synthase | [FA0705] CoA 18:3(9Z,12Z,15Z) [Linolenoyl-CoA] [chloroplastMembrane] + [GL0201] DG(18:1(9Z)_18:2(9Z,12Z)) [chloroplastMembrane] → CoA [chloroplast] + [GL0301] TG(18:1(9Z)_18:2(9Z,12Z)_18:3(9Z,12Z,15Z)) [plastoglobuli] | several | 2.3.1.- | ATBla_1_1G49770 | -
PES_pg149_EXP_2: phytyl ester synthase | [FA0705] CoA 18:3(9Z,12Z,15Z) [Linolenoyl-CoA] [chloroplastMembrane] + [GL0201] DG(18:1(9Z)_18:2(9Z,12Z)) [chloroplastMembrane] → CoA [chloroplast] + [GL0301] TG(18:1(9Z)_18:2(9Z,12Z)_18:3(9Z,12Z,15Z)) [plastoglobuli] | several | 2.3.1.- | ATBla_1_3G35880 | -
PES_pg14_EXP_1: phytyl ester synthase | [FA0706] 16:0-acp [Hexadecanoyl-[acyl-carrier-protein]] [chloroplast] + [GL0201] DG(18:3(9Z,12Z,15Z)/16:2(7Z,10Z)), prokaryotic [chloroplastMembrane] → holo-[acyl-carrier-protein] [chloroplast] + [GL0301] TG(16:0_16:2(7Z,10Z)_18:3(9Z,12Z,15Z)) [plastoglobuli] | several | 2.3.1.- | ATBla_1_1G49770 | -
PES_pg14_EXP_2: phytyl ester synthase | [FA0706] 16:0-acp [Hexadecanoyl-[acyl-carrier-protein]] [chloroplast] + [GL0201] DG(18:3(9Z,12Z,15Z)/16:2(7Z,10Z)), prokaryotic [chloroplastMembrane] → holo-[acyl-carrier-protein] [chloroplast] + [GL0301] TG(16:0_16:2(7Z,10Z)_18:3(9Z,12Z,15Z)) [plastoglobuli] | several | 2.3.1.- | ATBla_1_3G35880 | -
PES_pg150_EXP_1: phytyl ester synthase | [FA0705] CoA 18:3(9Z,12Z,15Z) [Linolenoyl-CoA] [chloroplastMembrane] + [GL0201] DG(18:2(9Z,12Z)/18:2(9Z,12Z)) [chloroplastMembrane] → CoA [chloroplast] + [GL0301] TG(18:2(9Z,12Z)_18:2(9Z,12Z)_18:3(9Z,12Z,15Z)) [plastoglobuli] | several | 2.3.1.- | ATBla_1_1G49770 | -
PES_pg150_EXP_2: phytyl ester synthase | [FA0705] CoA 18:3(9Z,12Z,15Z) [Linolenoyl-CoA] [chloroplastMembrane] + [GL0201] DG(18:2(9Z,12Z)/18:2(9Z,12Z)) [chloroplastMembrane] → CoA [chloroplast] + [GL0301] TG(18:2(9Z,12Z)_18:2(9Z,12Z)_18:3(9Z,12Z,15Z)) [plastoglobuli] | several | 2.3.1.- | ATBla_1_3G35880 | -
PES_pg151_EXP_1: phytyl ester synthase | [FA0705] CoA 18:3(9Z,12Z,15Z) [Linolenoyl-CoA] [chloroplastMembrane] + [GL0201] DG(18:2(9Z,12Z)_18:3(9Z,12Z,15Z)) [chloroplastMembrane] → CoA [chloroplast] + [GL0301] TG(18:2(9Z,12Z)_18:3(9Z,12Z,15Z)_18:3(9Z,12Z,15Z)) [plastoglobuli] | several | 2.3.1.- | ATBla_1_1G49770 | -
PES_pg151_EXP_2: phytyl ester synthase | [FA0705] CoA 18:3(9Z,12Z,15Z) [Linolenoyl-CoA] [chloroplastMembrane] + [GL0201] DG(18:2(9Z,12Z)_18:3(9Z,12Z,15Z)) [chloroplastMembrane] → CoA [chloroplast] + [GL0301] TG(18:2(9Z,12Z)_18:3(9Z,12Z,15Z)_18:3(9Z,12Z,15Z)) [plastoglobuli] | several | 2.3.1.- | ATBla_1_3G35880 | -
PES_pg152_EXP_1: phytyl ester synthase | [FA0705] CoA 18:3(9Z,12Z,15Z) [Linolenoyl-CoA] [chloroplastMembrane] + [GL0201] DG(18:3(9Z,12Z,15Z)/18:3(9Z,12Z,15Z)) [chloroplastMembrane] → CoA [chloroplast] + [GL0301] TG(18:3(9Z,12Z,15Z)/18:3(9Z,12Z,15Z)/18:3(9Z,12Z,15Z)) [plastoglobuli] | several | 2.3.1.- | ATBla_1_1G49770 | -
PES_pg152_EXP_2: phytyl ester synthase | [FA0705] CoA 18:3(9Z,12Z,15Z) [Linolenoyl-CoA] [chloroplastMembrane] + [GL0201] DG(18:3(9Z,12Z,15Z)/18:3(9Z,12Z,15Z)) [chloroplastMembrane] → CoA [chloroplast] + [GL0301] TG(18:3(9Z,12Z,15Z)/18:3(9Z,12Z,15Z)/18:3(9Z,12Z,15Z)) [plastoglobuli] | several | 2.3.1.- | ATBla_1_3G35880 | -
PES_pg15_EXP_1: phytyl ester synthase | [FA0706] 16:0-acp [Hexadecanoyl-[acyl-carrier-protein]] [chloroplast] + [GL0201] DG(18:3(9Z,12Z,15Z)/16:3(7Z,10Z,13Z)), prokaryotic [chloroplastMembrane] → holo-[acyl-carrier-protein] [chloroplast] + [GL0301] TG(16:0_16:3(7Z,10Z,13Z)_18:3(9Z,12Z,15Z)) [plastoglobuli] | several | 2.3.1.- | ATBla_1_1G49770 | -
PES_pg15_EXP_2: phytyl ester synthase | [FA0706] 16:0-acp [Hexadecanoyl-[acyl-carrier-protein]] [chloroplast] + [GL0201] DG(18:3(9Z,12Z,15Z)/16:3(7Z,10Z,13Z)), prokaryotic [chloroplastMembrane] → holo-[acyl-carrier-protein] [chloroplast] + [GL0301] TG(16:0_16:3(7Z,10Z,13Z)_18:3(9Z,12Z,15Z)) [plastoglobuli] | several | 2.3.1.- | ATBla_1_3G35880 | -
PES_pg16_EXP_1: phytyl ester synthase | [FA0706] 16:0-acp [Hexadecanoyl-[acyl-carrier-protein]] [chloroplast] + [GL0201] DG(18:1(9Z)_18:2(9Z,12Z)) [chloroplastMembrane] → holo-[acyl-carrier-protein] [chloroplast] + [GL0301] TG(16:0_18:1(9Z)_18:2(9Z,12Z)) [plastoglobuli] | several | 2.3.1.- | ATBla_1_1G49770 | -
PES_pg16_EXP_2: phytyl ester synthase | [FA0706] 16:0-acp [Hexadecanoyl-[acyl-carrier-protein]] [chloroplast] + [GL0201] DG(18:1(9Z)_18:2(9Z,12Z)) [chloroplastMembrane] → holo-[acyl-carrier-protein] [chloroplast] + [GL0301] TG(16:0_18:1(9Z)_18:2(9Z,12Z)) [plastoglobuli] | several | 2.3.1.- | ATBla_1_3G35880 | -
PES_pg17_EXP_1: phytyl ester synthase | [FA0706] 16:0-acp [Hexadecanoyl-[acyl-carrier-protein]] [chloroplast] + [GL0201] DG(18:2(9Z,12Z)/18:2(9Z,12Z)) [chloroplastMembrane] → holo-[acyl-carrier-protein] [chloroplast] + [GL0301] TG(18:2(9Z,12Z)/18:2(9Z,12Z)/16:0) [plastoglobuli] | several | 2.3.1.- | ATBla_1_1G49770 | -
PES_pg17_EXP_2: phytyl ester synthase | [FA0706] 16:0-acp [Hexadecanoyl-[acyl-carrier-protein]] [chloroplast] + [GL0201] DG(18:2(9Z,12Z)/18:2(9Z,12Z)) [chloroplastMembrane] → holo-[acyl-carrier-protein] [chloroplast] + [GL0301] TG(18:2(9Z,12Z)/18:2(9Z,12Z)/16:0) [plastoglobuli] | several | 2.3.1.- | ATBla_1_3G35880 | -
PES_pg18_EXP_1: phytyl ester synthase | [FA0706] 16:0-acp [Hexadecanoyl-[acyl-carrier-protein]] [chloroplast] + [GL0201] DG(18:2(9Z,12Z)_18:3(9Z,12Z,15Z)) [chloroplastMembrane] → holo-[acyl-carrier-protein] [chloroplast] + [GL0301] TG(16:0_18:2(9Z,12Z)_18:3(9Z,12Z,15Z)) [plastoglobuli] | several | 2.3.1.- | ATBla_1_1G49770 | -
PES_pg18_EXP_2: phytyl ester synthase | [FA0706] 16:0-acp [Hexadecanoyl-[acyl-carrier-protein]] [chloroplast] + [GL0201] DG(18:2(9Z,12Z)_18:3(9Z,12Z,15Z)) [chloroplastMembrane] → holo-[acyl-carrier-protein] [chloroplast] + [GL0301] TG(16:0_18:2(9Z,12Z)_18:3(9Z,12Z,15Z)) [plastoglobuli] | several | 2.3.1.- | ATBla_1_3G35880 | -
PES_pg19_EXP_1: phytyl ester synthase | [FA0706] 16:0-acp [Hexadecanoyl-[acyl-carrier-protein]] [chloroplast] + [GL0201] DG(18:3(9Z,12Z,15Z)/18:3(9Z,12Z,15Z)) [chloroplastMembrane] → holo-[acyl-carrier-protein] [chloroplast] + [GL0301] TG(16:0_18:3(9Z,12Z,15Z)_18:3(9Z,12Z,15Z)) [plastoglobuli] | several | 2.3.1.- | ATBla_1_1G49770 | -
PES_pg19_EXP_2: phytyl ester synthase | [FA0706] 16:0-acp [Hexadecanoyl-[acyl-carrier-protein]] [chloroplast] + [GL0201] DG(18:3(9Z,12Z,15Z)/18:3(9Z,12Z,15Z)) [chloroplastMembrane] → holo-[acyl-carrier-protein] [chloroplast] + [GL0301] TG(16:0_18:3(9Z,12Z,15Z)_18:3(9Z,12Z,15Z)) [plastoglobuli] | several | 2.3.1.- | ATBla_1_3G35880 | -
PES_pg1_EXP_1: phytyl ester synthase | [FA0706] 16:0-acp [Hexadecanoyl-[acyl-carrier-protein]] [chloroplast] + [GL0201] DG(16:0/16:0) [chloroplastMembrane] → holo-[acyl-carrier-protein] [chloroplast] + [GL0301] TG(16:0/16:0/16:0) [plastoglobuli] | several | 2.3.1.- | ATBla_1_1G49770 | -
PES_pg1_EXP_2: phytyl ester synthase | [FA0706] 16:0-acp [Hexadecanoyl-[acyl-carrier-protein]] [chloroplast] + [GL0201] DG(16:0/16:0) [chloroplastMembrane] → holo-[acyl-carrier-protein] [chloroplast] + [GL0301] TG(16:0/16:0/16:0) [plastoglobuli] | several | 2.3.1.- | ATBla_1_3G35880 | -
PES_pg20_EXP_1: phytyl ester synthase | [FA0705] CoA 16:1(7Z) [cis-hexadec-7-enoyl-CoA] [chloroplastMembrane] + [GL0201] DG(16:0/16:0) [chloroplastMembrane] → CoA [chloroplast] + [GL0301] TG(16:0_16:0_16:1(7Z)) [plastoglobuli] | several | 2.3.1.- | ATBla_1_1G49770 | -
PES_pg20_EXP_2: phytyl ester synthase | [FA0705] CoA 16:1(7Z) [cis-hexadec-7-enoyl-CoA] [chloroplastMembrane] + [GL0201] DG(16:0/16:0) [chloroplastMembrane] → CoA [chloroplast] + [GL0301] TG(16:0_16:0_16:1(7Z)) [plastoglobuli] | several | 2.3.1.- | ATBla_1_3G35880 | -
PES_pg22_EXP_1: phytyl ester synthase | [FA0705] CoA 16:1(7Z) [cis-hexadec-7-enoyl-CoA] [chloroplastMembrane] + [GL0201] DG(16:1(7Z)/16:1(7Z)) [chloroplastMembrane] → CoA [chloroplast] + [GL0301] TG(16:1(7Z)/16:1(7Z)/16:1(7Z)) [plastoglobuli] | several | 2.3.1.- | ATBla_1_1G49770 | -
PES_pg22_EXP_2: phytyl ester synthase | [FA0705] CoA 16:1(7Z) [cis-hexadec-7-enoyl-CoA] [chloroplastMembrane] + [GL0201] DG(16:1(7Z)/16:1(7Z)) [chloroplastMembrane] → CoA [chloroplast] + [GL0301] TG(16:1(7Z)/16:1(7Z)/16:1(7Z)) [plastoglobuli] | several | 2.3.1.- | ATBla_1_3G35880 | -
PES_pg23_EXP_1: phytyl ester synthase | [FA0705] CoA 16:1(7Z) [cis-hexadec-7-enoyl-CoA] [chloroplastMembrane] + [GL0201] DG(16:1(7Z)_16:2(7Z,10Z)) [chloroplastMembrane] → CoA [chloroplast] + [GL0301] TG(16:1(7Z)_16:1(7Z)_16:2(7Z,10Z)) [plastoglobuli] | several | 2.3.1.- | ATBla_1_1G49770 | -
PES_pg23_EXP_2: phytyl ester synthase | [FA0705] CoA 16:1(7Z) [cis-hexadec-7-enoyl-CoA] [chloroplastMembrane] + [GL0201] DG(16:1(7Z)_16:2(7Z,10Z)) [chloroplastMembrane] → CoA [chloroplast] + [GL0301] TG(16:1(7Z)_16:1(7Z)_16:2(7Z,10Z)) [plastoglobuli] | several | 2.3.1.- | ATBla_1_3G35880 | -
PES_pg24_EXP_1: phytyl ester synthase | [FA0705] CoA 16:1(7Z) [cis-hexadec-7-enoyl-CoA] [chloroplastMembrane] + [GL0201] DG(16:2(7Z,10Z)/16:2(7Z,10Z)) [chloroplastMembrane] → CoA [chloroplast] + [GL0301] TG(16:1(7Z)_16:2(7Z,10Z)_16:2(7Z,10Z)) [plastoglobuli] | several | 2.3.1.- | ATBla_1_1G49770 | -
PES_pg24_EXP_2: phytyl ester synthase | [FA0705] CoA 16:1(7Z) [cis-hexadec-7-enoyl-CoA] [chloroplastMembrane] + [GL0201] DG(16:2(7Z,10Z)/16:2(7Z,10Z)) [chloroplastMembrane] → CoA [chloroplast] + [GL0301] TG(16:1(7Z)_16:2(7Z,10Z)_16:2(7Z,10Z)) [plastoglobuli] | several | 2.3.1.- | ATBla_1_3G35880 | -
PES_pg25_EXP_1: phytyl ester synthase | [FA0705] CoA 16:1(7Z) [cis-hexadec-7-enoyl-CoA] [chloroplastMembrane] + [GL0201] DG(16:2(7Z,10Z)/16:3(7Z,10Z,13Z)) [chloroplastMembrane] → CoA [chloroplast] + [GL0301] TG(16:1(7Z)_16:2(7Z,10Z)_16:3(7Z,10Z,13Z)) [plastoglobuli] | several | 2.3.1.- | ATBla_1_1G49770 | -
PES_pg25_EXP_2: phytyl ester synthase | [FA0705] CoA 16:1(7Z) [cis-hexadec-7-enoyl-CoA] [chloroplastMembrane] + [GL0201] DG(16:2(7Z,10Z)/16:3(7Z,10Z,13Z)) [chloroplastMembrane] → CoA [chloroplast] + [GL0301] TG(16:1(7Z)_16:2(7Z,10Z)_16:3(7Z,10Z,13Z)) [plastoglobuli] | several | 2.3.1.- | ATBla_1_3G35880 | -
PES_pg26_EXP_1: phytyl ester synthase | [FA0705] CoA 16:1(7Z) [cis-hexadec-7-enoyl-CoA] [chloroplastMembrane] + [GL0201] DG(18:1(9Z)/16:0), prokaryotic [chloroplastMembrane] → CoA [chloroplast] + [GL0301] TG(16:0_16:1(7Z)_18:1(9Z)) [plastoglobuli] | several | 2.3.1.- | ATBla_1_1G49770 | -
PES_pg26_EXP_2: phytyl ester synthase | [FA0705] CoA 16:1(7Z) [cis-hexadec-7-enoyl-CoA] [chloroplastMembrane] + [GL0201] DG(18:1(9Z)/16:0), prokaryotic [chloroplastMembrane] → CoA [chloroplast] + [GL0301] TG(16:0_16:1(7Z)_18:1(9Z)) [plastoglobuli] | several | 2.3.1.- | ATBla_1_3G35880 | -
PES_pg27_EXP_1: phytyl ester synthase | [FA0705] CoA 16:1(7Z) [cis-hexadec-7-enoyl-CoA] [chloroplastMembrane] + [GL0201] DG(18:1(9Z)/16:1(7Z)), prokaryotic [chloroplastMembrane] → CoA [chloroplast] + [GL0301] TG(16:1(7Z)_16:1(7Z)_18:1(9Z)) [plastoglobuli] | several | 2.3.1.- | ATBla_1_1G49770 | -
PES_pg27_EXP_2: phytyl ester synthase | [FA0705] CoA 16:1(7Z) [cis-hexadec-7-enoyl-CoA] [chloroplastMembrane] + [GL0201] DG(18:1(9Z)/16:1(7Z)), prokaryotic [chloroplastMembrane] → CoA [chloroplast] + [GL0301] TG(16:1(7Z)_16:1(7Z)_18:1(9Z)) [plastoglobuli] | several | 2.3.1.- | ATBla_1_3G35880 | -
PES_pg28_EXP_1: phytyl ester synthase | [FA0705] CoA 16:1(7Z) [cis-hexadec-7-enoyl-CoA] [chloroplastMembrane] + [GL0201] DG(16:0/18:3(9Z,12Z,15Z)), eukaryotic [chloroplastMembrane] → CoA [chloroplast] + [GL0301] TG(16:0_16:1(7Z)_18:3(9Z,12Z,15Z)) [plastoglobuli] | several | 2.3.1.- | ATBla_1_1G49770 | -
PES_pg28_EXP_2: phytyl ester synthase | [FA0705] CoA 16:1(7Z) [cis-hexadec-7-enoyl-CoA] [chloroplastMembrane] + [GL0201] DG(16:0/18:3(9Z,12Z,15Z)), eukaryotic [chloroplastMembrane] → CoA [chloroplast] + [GL0301] TG(16:0_16:1(7Z)_18:3(9Z,12Z,15Z)) [plastoglobuli] | several | 2.3.1.- | ATBla_1_3G35880 | -
PES_pg29_EXP_1: phytyl ester synthase | [FA0705] CoA 16:1(7Z) [cis-hexadec-7-enoyl-CoA] [chloroplastMembrane] + [GL0201] DG(18:1(9Z)/16:2(7Z,10Z)), prokaryotic [chloroplastMembrane] → CoA [chloroplast] + [GL0301] TG(16:1(7Z)_16:2(7Z,10Z)_18:1(9Z)) [plastoglobuli] | several | 2.3.1.- | ATBla_1_1G49770 | -
PES_pg29_EXP_2: phytyl ester synthase | [FA0705] CoA 16:1(7Z) [cis-hexadec-7-enoyl-CoA] [chloroplastMembrane] + [GL0201] DG(18:1(9Z)/16:2(7Z,10Z)), prokaryotic [chloroplastMembrane] → CoA [chloroplast] + [GL0301] TG(16:1(7Z)_16:2(7Z,10Z)_18:1(9Z)) [plastoglobuli] | several | 2.3.1.- | ATBla_1_3G35880 | -
PES_pg30_EXP_1: phytyl ester synthase | [FA0705] CoA 16:1(7Z) [cis-hexadec-7-enoyl-CoA] [chloroplastMembrane] + [GL0201] DG(18:2(9Z,12Z)/16:1(7Z)), prokaryotic [chloroplastMembrane] → CoA [chloroplast] + [GL0301] TG(16:1(7Z)_16:1(7Z)_18:2(9Z,12Z)) [plastoglobuli] | several | 2.3.1.- | ATBla_1_1G49770 | -
PES_pg30_EXP_2: phytyl ester synthase | [FA0705] CoA 16:1(7Z) [cis-hexadec-7-enoyl-CoA] [chloroplastMembrane] + [GL0201] DG(18:2(9Z,12Z)/16:1(7Z)), prokaryotic [chloroplastMembrane] → CoA [chloroplast] + [GL0301] TG(16:1(7Z)_16:1(7Z)_18:2(9Z,12Z)) [plastoglobuli] | several | 2.3.1.- | ATBla_1_3G35880 | -
PES_pg31_EXP_1: phytyl ester synthase | [FA0705] CoA 16:1(7Z) [cis-hexadec-7-enoyl-CoA] [chloroplastMembrane] + [GL0201] DG(18:2(9Z,12Z)/16:2(7Z,10Z)), prokaryotic [chloroplastMembrane] → CoA [chloroplast] + [GL0301] TG(16:1(7Z)_16:2(7Z,10Z)_18:2(9Z,12Z)) [plastoglobuli] | several | 2.3.1.- | ATBla_1_1G49770 | -
PES_pg31_EXP_2: phytyl ester synthase | [FA0705] CoA 16:1(7Z) [cis-hexadec-7-enoyl-CoA] [chloroplastMembrane] + [GL0201] DG(18:2(9Z,12Z)/16:2(7Z,10Z)), prokaryotic [chloroplastMembrane] → CoA [chloroplast] + [GL0301] TG(16:1(7Z)_16:2(7Z,10Z)_18:2(9Z,12Z)) [plastoglobuli] | several | 2.3.1.- | ATBla_1_3G35880 | -
PES_pg32_EXP_1: phytyl ester synthase | [FA0705] CoA 16:1(7Z) [cis-hexadec-7-enoyl-CoA] [chloroplastMembrane] + [GL0201] DG(18:2(9Z,12Z)/16:3(7Z,10Z,13Z)), prokaryotic [chloroplastMembrane] → CoA [chloroplast] + [GL0301] TG(16:1(7Z)_16:3(7Z,10Z,13Z)_18:2(9Z,12Z)) [plastoglobuli] | several | 2.3.1.- | ATBla_1_1G49770 | -
PES_pg32_EXP_2: phytyl ester synthase | [FA0705] CoA 16:1(7Z) [cis-hexadec-7-enoyl-CoA] [chloroplastMembrane] + [GL0201] DG(18:2(9Z,12Z)/16:3(7Z,10Z,13Z)), prokaryotic [chloroplastMembrane] → CoA [chloroplast] + [GL0301] TG(16:1(7Z)_16:3(7Z,10Z,13Z)_18:2(9Z,12Z)) [plastoglobuli] | several | 2.3.1.- | ATBla_1_3G35880 | -
PES_pg33_EXP_1: phytyl ester synthase | [FA0705] CoA 16:1(7Z) [cis-hexadec-7-enoyl-CoA] [chloroplastMembrane] + [GL0201] DG(18:3(9Z,12Z,15Z)/16:2(7Z,10Z)), prokaryotic [chloroplastMembrane] → CoA [chloroplast] + [GL0301] TG(16:1(7Z)_16:2(7Z,10Z)_18:3(9Z,12Z,15Z)) [plastoglobuli] | several | 2.3.1.- | ATBla_1_1G49770 | -
PES_pg33_EXP_2: phytyl ester synthase | [FA0705] CoA 16:1(7Z) [cis-hexadec-7-enoyl-CoA] [chloroplastMembrane] + [GL0201] DG(18:3(9Z,12Z,15Z)/16:2(7Z,10Z)), prokaryotic [chloroplastMembrane] → CoA [chloroplast] + [GL0301] TG(16:1(7Z)_16:2(7Z,10Z)_18:3(9Z,12Z,15Z)) [plastoglobuli] | several | 2.3.1.- | ATBla_1_3G35880 | -
PES_pg34_EXP_1: phytyl ester synthase | [FA0705] CoA 16:1(7Z) [cis-hexadec-7-enoyl-CoA] [chloroplastMembrane] + [GL0201] DG(18:3(9Z,12Z,15Z)/16:3(7Z,10Z,13Z)), prokaryotic [chloroplastMembrane] → CoA [chloroplast] + [GL0301] TG(18:3(9Z,12Z,15Z)/16:3(7Z,10Z,13Z)/16:1(7Z)) [plastoglobuli] | several | 2.3.1.- | ATBla_1_1G49770 | -
PES_pg34_EXP_2: phytyl ester synthase | [FA0705] CoA 16:1(7Z) [cis-hexadec-7-enoyl-CoA] [chloroplastMembrane] + [GL0201] DG(18:3(9Z,12Z,15Z)/16:3(7Z,10Z,13Z)), prokaryotic [chloroplastMembrane] → CoA [chloroplast] + [GL0301] TG(18:3(9Z,12Z,15Z)/16:3(7Z,10Z,13Z)/16:1(7Z)) [plastoglobuli] | several | 2.3.1.- | ATBla_1_3G35880 | -
PES_pg35_EXP_1: phytyl ester synthase | [FA0705] CoA 16:1(7Z) [cis-hexadec-7-enoyl-CoA] [chloroplastMembrane] + [GL0201] DG(18:1(9Z)_18:2(9Z,12Z)) [chloroplastMembrane] → CoA [chloroplast] + [GL0301] TG(16:1(7Z)_18:1(9Z)_18:2(9Z,12Z)) [plastoglobuli] | several | 2.3.1.- | ATBla_1_1G49770 | -
PES_pg35_EXP_2: phytyl ester synthase | [FA0705] CoA 16:1(7Z) [cis-hexadec-7-enoyl-CoA] [chloroplastMembrane] + [GL0201] DG(18:1(9Z)_18:2(9Z,12Z)) [chloroplastMembrane] → CoA [chloroplast] + [GL0301] TG(16:1(7Z)_18:1(9Z)_18:2(9Z,12Z)) [plastoglobuli] | several | 2.3.1.- | ATBla_1_3G35880 | -
PES_pg36_EXP_1: phytyl ester synthase | [FA0705] CoA 16:1(7Z) [cis-hexadec-7-enoyl-CoA] [chloroplastMembrane] + [GL0201] DG(18:2(9Z,12Z)/18:2(9Z,12Z)) [chloroplastMembrane] → CoA [chloroplast] + [GL0301] TG(16:1(7Z)_18:2(9Z,12Z)_18:2(9Z,12Z)) [plastoglobuli] | several | 2.3.1.- | ATBla_1_1G49770 | -
PES_pg36_EXP_2: phytyl ester synthase | [FA0705] CoA 16:1(7Z) [cis-hexadec-7-enoyl-CoA] [chloroplastMembrane] + [GL0201] DG(18:2(9Z,12Z)/18:2(9Z,12Z)) [chloroplastMembrane] → CoA [chloroplast] + [GL0301] TG(16:1(7Z)_18:2(9Z,12Z)_18:2(9Z,12Z)) [plastoglobuli] | several | 2.3.1.- | ATBla_1_3G35880 | -
PES_pg37_EXP_1: phytyl ester synthase | [FA0705] CoA 16:1(7Z) [cis-hexadec-7-enoyl-CoA] [chloroplastMembrane] + [GL0201] DG(18:2(9Z,12Z)_18:3(9Z,12Z,15Z)) [chloroplastMembrane] → CoA [chloroplast] + [GL0301] TG(16:1(7Z)_18:2(9Z,12Z)_18:3(9Z,12Z,15Z)) [plastoglobuli] | several | 2.3.1.- | ATBla_1_1G49770 | -
PES_pg37_EXP_2: phytyl ester synthase | [FA0705] CoA 16:1(7Z) [cis-hexadec-7-enoyl-CoA] [chloroplastMembrane] + [GL0201] DG(18:2(9Z,12Z)_18:3(9Z,12Z,15Z)) [chloroplastMembrane] → CoA [chloroplast] + [GL0301] TG(16:1(7Z)_18:2(9Z,12Z)_18:3(9Z,12Z,15Z)) [plastoglobuli] | several | 2.3.1.- | ATBla_1_3G35880 | -
PES_pg38_EXP_1: phytyl ester synthase | [FA0705] CoA 16:1(7Z) [cis-hexadec-7-enoyl-CoA] [chloroplastMembrane] + [GL0201] DG(18:3(9Z,12Z,15Z)/18:3(9Z,12Z,15Z)) [chloroplastMembrane] → CoA [chloroplast] + [GL0301] TG(18:3(9Z,12Z,15Z)/18:3(9Z,12Z,15Z)/16:1(7Z)) [plastoglobuli] | several | 2.3.1.- | ATBla_1_1G49770 | -
PES_pg38_EXP_2: phytyl ester synthase | [FA0705] CoA 16:1(7Z) [cis-hexadec-7-enoyl-CoA] [chloroplastMembrane] + [GL0201] DG(18:3(9Z,12Z,15Z)/18:3(9Z,12Z,15Z)) [chloroplastMembrane] → CoA [chloroplast] + [GL0301] TG(18:3(9Z,12Z,15Z)/18:3(9Z,12Z,15Z)/16:1(7Z)) [plastoglobuli] | several | 2.3.1.- | ATBla_1_3G35880 | -
PES_pg39_EXP_1: phytyl ester synthase | [FA0705] CoA 16:2(7Z,10Z) [(7Z,10Z)-Hexadecadienoyl-CoA] [chloroplastMembrane] + [GL0201] DG(16:0/16:0) [chloroplastMembrane] → CoA [chloroplast] + [GL0301] TG(16:0/16:0/16:2(7Z,10Z)) [plastoglobuli] | several | 2.3.1.- | ATBla_1_1G49770 | -
PES_pg39_EXP_2: phytyl ester synthase | [FA0705] CoA 16:2(7Z,10Z) [(7Z,10Z)-Hexadecadienoyl-CoA] [chloroplastMembrane] + [GL0201] DG(16:0/16:0) [chloroplastMembrane] → CoA [chloroplast] + [GL0301] TG(16:0/16:0/16:2(7Z,10Z)) [plastoglobuli] | several | 2.3.1.- | ATBla_1_3G35880 | -
PES_pg3_EXP_1: phytyl ester synthase | [FA0706] 16:0-acp [Hexadecanoyl-[acyl-carrier-protein]] [chloroplast] + [GL0201] DG(16:1(7Z)/16:1(7Z)) [chloroplastMembrane] → holo-[acyl-carrier-protein] [chloroplast] + [GL0301] TG(16:0_16:1(7Z)_16:1(7Z)) [plastoglobuli] | several | 2.3.1.- | ATBla_1_1G49770 | -
PES_pg3_EXP_2: phytyl ester synthase | [FA0706] 16:0-acp [Hexadecanoyl-[acyl-carrier-protein]] [chloroplast] + [GL0201] DG(16:1(7Z)/16:1(7Z)) [chloroplastMembrane] → holo-[acyl-carrier-protein] [chloroplast] + [GL0301] TG(16:0_16:1(7Z)_16:1(7Z)) [plastoglobuli] | several | 2.3.1.- | ATBla_1_3G35880 | -
PES_pg41_EXP_1: phytyl ester synthase | [FA0705] CoA 16:2(7Z,10Z) [(7Z,10Z)-Hexadecadienoyl-CoA] [chloroplastMembrane] + [GL0201] DG(16:1(7Z)/16:1(7Z)) [chloroplastMembrane] → CoA [chloroplast] + [GL0301] TG(16:1(7Z)_16:1(7Z)_16:2(7Z,10Z)) [plastoglobuli] | several | 2.3.1.- | ATBla_1_1G49770 | -
PES_pg41_EXP_2: phytyl ester synthase | [FA0705] CoA 16:2(7Z,10Z) [(7Z,10Z)-Hexadecadienoyl-CoA] [chloroplastMembrane] + [GL0201] DG(16:1(7Z)/16:1(7Z)) [chloroplastMembrane] → CoA [chloroplast] + [GL0301] TG(16:1(7Z)_16:1(7Z)_16:2(7Z,10Z)) [plastoglobuli] | several | 2.3.1.- | ATBla_1_3G35880 | -
PES_pg42_EXP_1: phytyl ester synthase | [FA0705] CoA 16:2(7Z,10Z) [(7Z,10Z)-Hexadecadienoyl-CoA] [chloroplastMembrane] + [GL0201] DG(16:1(7Z)_16:2(7Z,10Z)) [chloroplastMembrane] → CoA [chloroplast] + [GL0301] TG(16:1(7Z)_16:2(7Z,10Z)_16:2(7Z,10Z)) [plastoglobuli] | several | 2.3.1.- | ATBla_1_1G49770 | -
PES_pg42_EXP_2: phytyl ester synthase | [FA0705] CoA 16:2(7Z,10Z) [(7Z,10Z)-Hexadecadienoyl-CoA] [chloroplastMembrane] + [GL0201] DG(16:1(7Z)_16:2(7Z,10Z)) [chloroplastMembrane] → CoA [chloroplast] + [GL0301] TG(16:1(7Z)_16:2(7Z,10Z)_16:2(7Z,10Z)) [plastoglobuli] | several | 2.3.1.- | ATBla_1_3G35880 | -
PES_pg43_EXP_1: phytyl ester synthase | [FA0705] CoA 16:2(7Z,10Z) [(7Z,10Z)-Hexadecadienoyl-CoA] [chloroplastMembrane] + [GL0201] DG(16:2(7Z,10Z)/16:2(7Z,10Z)) [chloroplastMembrane] → CoA [chloroplast] + [GL0301] TG(16:2(7Z,10Z)/16:2(7Z,10Z)/16:2(7Z,10Z)) [plastoglobuli] | several | 2.3.1.- | ATBla_1_1G49770 | -
PES_pg43_EXP_2: phytyl ester synthase | [FA0705] CoA 16:2(7Z,10Z) [(7Z,10Z)-Hexadecadienoyl-CoA] [chloroplastMembrane] + [GL0201] DG(16:2(7Z,10Z)/16:2(7Z,10Z)) [chloroplastMembrane] → CoA [chloroplast] + [GL0301] TG(16:2(7Z,10Z)/16:2(7Z,10Z)/16:2(7Z,10Z)) [plastoglobuli] | several | 2.3.1.- | ATBla_1_3G35880 | -
PES_pg44_EXP_1: phytyl ester synthase | [FA0705] CoA 16:2(7Z,10Z) [(7Z,10Z)-Hexadecadienoyl-CoA] [chloroplastMembrane] + [GL0201] DG(16:2(7Z,10Z)/16:3(7Z,10Z,13Z)) [chloroplastMembrane] → CoA [chloroplast] + [GL0301] TG(16:2(7Z,10Z)_16:2(7Z,10Z)_16:3(7Z,10Z,13Z)) [plastoglobuli] | several | 2.3.1.- | ATBla_1_1G49770 | -
PES_pg44_EXP_2: phytyl ester synthase | [FA0705] CoA 16:2(7Z,10Z) [(7Z,10Z)-Hexadecadienoyl-CoA] [chloroplastMembrane] + [GL0201] DG(16:2(7Z,10Z)/16:3(7Z,10Z,13Z)) [chloroplastMembrane] → CoA [chloroplast] + [GL0301] TG(16:2(7Z,10Z)_16:2(7Z,10Z)_16:3(7Z,10Z,13Z)) [plastoglobuli] | several | 2.3.1.- | ATBla_1_3G35880 | -
PES_pg45_EXP_1: phytyl ester synthase | [FA0705] CoA 16:2(7Z,10Z) [(7Z,10Z)-Hexadecadienoyl-CoA] [chloroplastMembrane] + [GL0201] DG(18:1(9Z)/16:0), prokaryotic [chloroplastMembrane] → CoA [chloroplast] + [GL0301] TG(16:0_16:2(7Z,10Z)_18:1(9Z)) [plastoglobuli] | several | 2.3.1.- | ATBla_1_1G49770 | -
PES_pg45_EXP_2: phytyl ester synthase | [FA0705] CoA 16:2(7Z,10Z) [(7Z,10Z)-Hexadecadienoyl-CoA] [chloroplastMembrane] + [GL0201] DG(18:1(9Z)/16:0), prokaryotic [chloroplastMembrane] → CoA [chloroplast] + [GL0301] TG(16:0_16:2(7Z,10Z)_18:1(9Z)) [plastoglobuli] | several | 2.3.1.- | ATBla_1_3G35880 | -
PES_pg46_EXP_1: phytyl ester synthase | [FA0705] CoA 16:2(7Z,10Z) [(7Z,10Z)-Hexadecadienoyl-CoA] [chloroplastMembrane] + [GL0201] DG(18:1(9Z)/16:1(7Z)), prokaryotic [chloroplastMembrane] → CoA [chloroplast] + [GL0301] TG(16:1(7Z)_16:2(7Z,10Z)_18:1(9Z)) [plastoglobuli] | several | 2.3.1.- | ATBla_1_1G49770 | -
PES_pg46_EXP_2: phytyl ester synthase | [FA0705] CoA 16:2(7Z,10Z) [(7Z,10Z)-Hexadecadienoyl-CoA] [chloroplastMembrane] + [GL0201] DG(18:1(9Z)/16:1(7Z)), prokaryotic [chloroplastMembrane] → CoA [chloroplast] + [GL0301] TG(16:1(7Z)_16:2(7Z,10Z)_18:1(9Z)) [plastoglobuli] | several | 2.3.1.- | ATBla_1_3G35880 | -
PES_pg47_EXP_1: phytyl ester synthase | [FA0705] CoA 16:2(7Z,10Z) [(7Z,10Z)-Hexadecadienoyl-CoA] [chloroplastMembrane] + [GL0201] DG(16:0/18:3(9Z,12Z,15Z)), eukaryotic [chloroplastMembrane] → CoA [chloroplast] + [GL0301] TG(16:0_16:2(7Z,10Z)_18:3(9Z,12Z,15Z)) [plastoglobuli] | several | 2.3.1.- | ATBla_1_1G49770 | -
PES_pg47_EXP_2: phytyl ester synthase | [FA0705] CoA 16:2(7Z,10Z) [(7Z,10Z)-Hexadecadienoyl-CoA] [chloroplastMembrane] + [GL0201] DG(16:0/18:3(9Z,12Z,15Z)), eukaryotic [chloroplastMembrane] → CoA [chloroplast] + [GL0301] TG(16:0_16:2(7Z,10Z)_18:3(9Z,12Z,15Z)) [plastoglobuli] | several | 2.3.1.- | ATBla_1_3G35880 | -
PES_pg48_EXP_1: phytyl ester synthase | [FA0705] CoA 16:2(7Z,10Z) [(7Z,10Z)-Hexadecadienoyl-CoA] [chloroplastMembrane] + [GL0201] DG(18:1(9Z)/16:2(7Z,10Z)), prokaryotic [chloroplastMembrane] → CoA [chloroplast] + [GL0301] TG(16:2(7Z,10Z)_16:2(7Z,10Z)_18:1(9Z)) [plastoglobuli] | several | 2.3.1.- | ATBla_1_1G49770 | -
PES_pg48_EXP_2: phytyl ester synthase | [FA0705] CoA 16:2(7Z,10Z) [(7Z,10Z)-Hexadecadienoyl-CoA] [chloroplastMembrane] + [GL0201] DG(18:1(9Z)/16:2(7Z,10Z)), prokaryotic [chloroplastMembrane] → CoA [chloroplast] + [GL0301] TG(16:2(7Z,10Z)_16:2(7Z,10Z)_18:1(9Z)) [plastoglobuli] | several | 2.3.1.- | ATBla_1_3G35880 | -
PES_pg49_EXP_1: phytyl ester synthase | [FA0705] CoA 16:2(7Z,10Z) [(7Z,10Z)-Hexadecadienoyl-CoA] [chloroplastMembrane] + [GL0201] DG(18:2(9Z,12Z)/16:1(7Z)), prokaryotic [chloroplastMembrane] → CoA [chloroplast] + [GL0301] TG(16:1(7Z)_16:2(7Z,10Z)_18:2(9Z,12Z)) [plastoglobuli] | several | 2.3.1.- | ATBla_1_1G49770 | -
PES_pg49_EXP_2: phytyl ester synthase | [FA0705] CoA 16:2(7Z,10Z) [(7Z,10Z)-Hexadecadienoyl-CoA] [chloroplastMembrane] + [GL0201] DG(18:2(9Z,12Z)/16:1(7Z)), prokaryotic [chloroplastMembrane] → CoA [chloroplast] + [GL0301] TG(16:1(7Z)_16:2(7Z,10Z)_18:2(9Z,12Z)) [plastoglobuli] | several | 2.3.1.- | ATBla_1_3G35880 | -
PES_pg4_EXP_1: phytyl ester synthase | [FA0706] 16:0-acp [Hexadecanoyl-[acyl-carrier-protein]] [chloroplast] + [GL0201] DG(16:1(7Z)_16:2(7Z,10Z)) [chloroplastMembrane] → holo-[acyl-carrier-protein] [chloroplast] + [GL0301] TG(16:0_16:1(7Z)_16:2(7Z,10Z)) [plastoglobuli] | several | 2.3.1.- | ATBla_1_1G49770 | -
PES_pg4_EXP_2: phytyl ester synthase | [FA0706] 16:0-acp [Hexadecanoyl-[acyl-carrier-protein]] [chloroplast] + [GL0201] DG(16:1(7Z)_16:2(7Z,10Z)) [chloroplastMembrane] → holo-[acyl-carrier-protein] [chloroplast] + [GL0301] TG(16:0_16:1(7Z)_16:2(7Z,10Z)) [plastoglobuli] | several | 2.3.1.- | ATBla_1_3G35880 | -
PES_pg50_EXP_1: phytyl ester synthase | [FA0705] CoA 16:2(7Z,10Z) [(7Z,10Z)-Hexadecadienoyl-CoA] [chloroplastMembrane] + [GL0201] DG(18:2(9Z,12Z)/16:2(7Z,10Z)), prokaryotic [chloroplastMembrane] → CoA [chloroplast] + [GL0301] TG(16:2(7Z,10Z)_16:2(7Z,10Z)_18:2(9Z,12Z)) [plastoglobuli] | several | 2.3.1.- | ATBla_1_1G49770 | -
PES_pg50_EXP_2: phytyl ester synthase | [FA0705] CoA 16:2(7Z,10Z) [(7Z,10Z)-Hexadecadienoyl-CoA] [chloroplastMembrane] + [GL0201] DG(18:2(9Z,12Z)/16:2(7Z,10Z)), prokaryotic [chloroplastMembrane] → CoA [chloroplast] + [GL0301] TG(16:2(7Z,10Z)_16:2(7Z,10Z)_18:2(9Z,12Z)) [plastoglobuli] | several | 2.3.1.- | ATBla_1_3G35880 | -
PES_pg51_EXP_1: phytyl ester synthase | [FA0705] CoA 16:2(7Z,10Z) [(7Z,10Z)-Hexadecadienoyl-CoA] [chloroplastMembrane] + [GL0201] DG(18:2(9Z,12Z)/16:3(7Z,10Z,13Z)), prokaryotic [chloroplastMembrane] → CoA [chloroplast] + [GL0301] TG(16:2(7Z,10Z)_16:3(7Z,10Z,13Z)_18:2(9Z,12Z)) [plastoglobuli] | several | 2.3.1.- | ATBla_1_1G49770 | -
PES_pg51_EXP_2: phytyl ester synthase | [FA0705] CoA 16:2(7Z,10Z) [(7Z,10Z)-Hexadecadienoyl-CoA] [chloroplastMembrane] + [GL0201] DG(18:2(9Z,12Z)/16:3(7Z,10Z,13Z)), prokaryotic [chloroplastMembrane] → CoA [chloroplast] + [GL0301] TG(16:2(7Z,10Z)_16:3(7Z,10Z,13Z)_18:2(9Z,12Z)) [plastoglobuli] | several | 2.3.1.- | ATBla_1_3G35880 | -
PES_pg52_EXP_1: phytyl ester synthase | [FA0705] CoA 16:2(7Z,10Z) [(7Z,10Z)-Hexadecadienoyl-CoA] [chloroplastMembrane] + [GL0201] DG(18:3(9Z,12Z,15Z)/16:2(7Z,10Z)), prokaryotic [chloroplastMembrane] → CoA [chloroplast] + [GL0301] TG(16:2(7Z,10Z)_16:2(7Z,10Z)_18:3(9Z,12Z,15Z)) [plastoglobuli] | several | 2.3.1.- | ATBla_1_1G49770 | -
PES_pg52_EXP_2: phytyl ester synthase | [FA0705] CoA 16:2(7Z,10Z) [(7Z,10Z)-Hexadecadienoyl-CoA] [chloroplastMembrane] + [GL0201] DG(18:3(9Z,12Z,15Z)/16:2(7Z,10Z)), prokaryotic [chloroplastMembrane] → CoA [chloroplast] + [GL0301] TG(16:2(7Z,10Z)_16:2(7Z,10Z)_18:3(9Z,12Z,15Z)) [plastoglobuli] | several | 2.3.1.- | ATBla_1_3G35880 | -
PES_pg53_EXP_1: phytyl ester synthase | [FA0705] CoA 16:2(7Z,10Z) [(7Z,10Z)-Hexadecadienoyl-CoA] [chloroplastMembrane] + [GL0201] DG(18:3(9Z,12Z,15Z)/16:3(7Z,10Z,13Z)), prokaryotic [chloroplastMembrane] → CoA [chloroplast] + [GL0301] TG(16:2(7Z,10Z)_16:3(7Z,10Z,13Z)_18:3(9Z,12Z,15Z)) [plastoglobuli] | several | 2.3.1.- | ATBla_1_1G49770 | -
PES_pg53_EXP_2: phytyl ester synthase | [FA0705] CoA 16:2(7Z,10Z) [(7Z,10Z)-Hexadecadienoyl-CoA] [chloroplastMembrane] + [GL0201] DG(18:3(9Z,12Z,15Z)/16:3(7Z,10Z,13Z)), prokaryotic [chloroplastMembrane] → CoA [chloroplast] + [GL0301] TG(16:2(7Z,10Z)_16:3(7Z,10Z,13Z)_18:3(9Z,12Z,15Z)) [plastoglobuli] | several | 2.3.1.- | ATBla_1_3G35880 | -
PES_pg54_EXP_1: phytyl ester synthase | [FA0705] CoA 16:2(7Z,10Z) [(7Z,10Z)-Hexadecadienoyl-CoA] [chloroplastMembrane] + [GL0201] DG(18:1(9Z)_18:2(9Z,12Z)) [chloroplastMembrane] → CoA [chloroplast] + [GL0301] TG(16:2(7Z,10Z)_18:1(9Z)_18:2(9Z,12Z)) [plastoglobuli] | several | 2.3.1.- | ATBla_1_1G49770 | -
PES_pg54_EXP_2: phytyl ester synthase | [FA0705] CoA 16:2(7Z,10Z) [(7Z,10Z)-Hexadecadienoyl-CoA] [chloroplastMembrane] + [GL0201] DG(18:1(9Z)_18:2(9Z,12Z)) [chloroplastMembrane] → CoA [chloroplast] + [GL0301] TG(16:2(7Z,10Z)_18:1(9Z)_18:2(9Z,12Z)) [plastoglobuli] | several | 2.3.1.- | ATBla_1_3G35880 | -
PES_pg55_EXP_1: phytyl ester synthase | [FA0705] CoA 16:2(7Z,10Z) [(7Z,10Z)-Hexadecadienoyl-CoA] [chloroplastMembrane] + [GL0201] DG(18:2(9Z,12Z)/18:2(9Z,12Z)) [chloroplastMembrane] → CoA [chloroplast] + [GL0301] TG(16:2(7Z,10Z)_18:2(9Z,12Z)_18:2(9Z,12Z)) [plastoglobuli] | several | 2.3.1.- | ATBla_1_1G49770 | -
PES_pg55_EXP_2: phytyl ester synthase | [FA0705] CoA 16:2(7Z,10Z) [(7Z,10Z)-Hexadecadienoyl-CoA] [chloroplastMembrane] + [GL0201] DG(18:2(9Z,12Z)/18:2(9Z,12Z)) [chloroplastMembrane] → CoA [chloroplast] + [GL0301] TG(16:2(7Z,10Z)_18:2(9Z,12Z)_18:2(9Z,12Z)) [plastoglobuli] | several | 2.3.1.- | ATBla_1_3G35880 | -
PES_pg56_EXP_1: phytyl ester synthase | [FA0705] CoA 16:2(7Z,10Z) [(7Z,10Z)-Hexadecadienoyl-CoA] [chloroplastMembrane] + [GL0201] DG(18:2(9Z,12Z)_18:3(9Z,12Z,15Z)) [chloroplastMembrane] → CoA [chloroplast] + [GL0301] TG(16:2(7Z,10Z)_18:2(9Z,12Z)_18:3(9Z,12Z,15Z)) [plastoglobuli] | several | 2.3.1.- | ATBla_1_1G49770 | -
PES_pg56_EXP_2: phytyl ester synthase | [FA0705] CoA 16:2(7Z,10Z) [(7Z,10Z)-Hexadecadienoyl-CoA] [chloroplastMembrane] + [GL0201] DG(18:2(9Z,12Z)_18:3(9Z,12Z,15Z)) [chloroplastMembrane] → CoA [chloroplast] + [GL0301] TG(16:2(7Z,10Z)_18:2(9Z,12Z)_18:3(9Z,12Z,15Z)) [plastoglobuli] | several | 2.3.1.- | ATBla_1_3G35880 | -
PES_pg57_EXP_1: phytyl ester synthase | [FA0705] CoA 16:2(7Z,10Z) [(7Z,10Z)-Hexadecadienoyl-CoA] [chloroplastMembrane] + [GL0201] DG(18:3(9Z,12Z,15Z)/18:3(9Z,12Z,15Z)) [chloroplastMembrane] → CoA [chloroplast] + [GL0301] TG(16:2(7Z,10Z)_18:3(9Z,12Z,15Z)_18:3(9Z,12Z,15Z)) [plastoglobuli] | several | 2.3.1.- | ATBla_1_1G49770 | -
PES_pg57_EXP_2: phytyl ester synthase | [FA0705] CoA 16:2(7Z,10Z) [(7Z,10Z)-Hexadecadienoyl-CoA] [chloroplastMembrane] + [GL0201] DG(18:3(9Z,12Z,15Z)/18:3(9Z,12Z,15Z)) [chloroplastMembrane] → CoA [chloroplast] + [GL0301] TG(16:2(7Z,10Z)_18:3(9Z,12Z,15Z)_18:3(9Z,12Z,15Z)) [plastoglobuli] | several | 2.3.1.- | ATBla_1_3G35880 | -
PES_pg58_EXP_1: phytyl ester synthase | [FA0705] CoA 16:3(7Z,10Z,13Z) [(7Z,10Z,13Z)-Hexadecatrienoyl-CoA] [chloroplastMembrane] + [GL0201] DG(16:0/16:0) [chloroplastMembrane] → CoA [chloroplast] + [GL0301] TG(16:0/16:0/16:3(7Z,10Z,13Z)) [plastoglobuli] | several | 2.3.1.- | ATBla_1_1G49770 | -
PES_pg58_EXP_2: phytyl ester synthase | [FA0705] CoA 16:3(7Z,10Z,13Z) [(7Z,10Z,13Z)-Hexadecatrienoyl-CoA] [chloroplastMembrane] + [GL0201] DG(16:0/16:0) [chloroplastMembrane] → CoA [chloroplast] + [GL0301] TG(16:0/16:0/16:3(7Z,10Z,13Z)) [plastoglobuli] | several | 2.3.1.- | ATBla_1_3G35880 | -
PES_pg5_EXP_1: phytyl ester synthase | [FA0706] 16:0-acp [Hexadecanoyl-[acyl-carrier-protein]] [chloroplast] + [GL0201] DG(16:2(7Z,10Z)/16:2(7Z,10Z)) [chloroplastMembrane] → holo-[acyl-carrier-protein] [chloroplast] + [GL0301] TG(16:2(7Z,10Z)/16:2(7Z,10Z)/16:0) [plastoglobuli] | several | 2.3.1.- | ATBla_1_1G49770 | -
PES_pg5_EXP_2: phytyl ester synthase | [FA0706] 16:0-acp [Hexadecanoyl-[acyl-carrier-protein]] [chloroplast] + [GL0201] DG(16:2(7Z,10Z)/16:2(7Z,10Z)) [chloroplastMembrane] → holo-[acyl-carrier-protein] [chloroplast] + [GL0301] TG(16:2(7Z,10Z)/16:2(7Z,10Z)/16:0) [plastoglobuli] | several | 2.3.1.- | ATBla_1_3G35880 | -
PES_pg60_EXP_1: phytyl ester synthase | [FA0705] CoA 16:3(7Z,10Z,13Z) [(7Z,10Z,13Z)-Hexadecatrienoyl-CoA] [chloroplastMembrane] + [GL0201] DG(16:1(7Z)/16:1(7Z)) [chloroplastMembrane] → CoA [chloroplast] + [GL0301] TG(16:1(7Z)/16:1(7Z)/16:3(7Z,10Z,13Z)) [plastoglobuli] | several | 2.3.1.- | ATBla_1_1G49770 | -